Path2Models BMID000000141039: Glycosphingolipid biosynthesis - ganglio series
Organism: Agrobacterium sp. (strain H13-3)
2 reactions and 1 gene.
The model assigns no subsystems; reactions are grouped by the KEGG pathway of their KEGG reaction, so a group may be only a fragment of its pathway. Arrows are two-way because the pipeline did not curate directions.

- H(+) + UDP + beta-D-GalNAc-(1->4)-[alpha-Neu5Ac-(2->3)]-beta-D-Gal-(1->4)-beta-D-Glc-(1<->1')-Cer <=> UDP-N-acetyl-alpha-D-galactosamine + alpha-N-acetylneuraminyl-(2->3)-alpha-D-galactosyl-(1->4)-beta-D-glucosyl-(1<->1)-ceramide in the intracellular. (N-Acetylneuraminyl)-galactosylglucosylceramide N-acetylgalactosaminyltransferase (EC 2.4.1.165, 2.4.1.92), encoded by AGROH133_08765.
- H2O + beta-D-GalNAc-(1->4)-[alpha-Neu5Ac-(2->3)]-beta-D-Gal-(1->4)-beta-D-Glc-(1<->1')-Cer <=> N-acetyl-D-galactosamine + alpha-N-acetylneuraminyl-(2->3)-alpha-D-galactosyl-(1->4)-beta-D-glucosyl-(1<->1)-ceramide in the intracellular. N-Acetyl-D-galactosaminyl-(N-acetylneuraminyl)-D-galactosyl-D- glucosylceramide N-acetylhexosaminohydrolase (EC 3.2.1.52), encoded by AGROH133_08765.